Porphyrin and chlorophyll metabolism in Corynebacterium ulcerans FRC58
Subsystem of 1408268.58 (emmamglass/Bacterial_Pathogens_GENRE_Database), a genome-scale metabolic model of Corynebacterium ulcerans FRC58. It holds 52 reactions and 56 genes.
The model file names no subsystems; reactions are grouped by the subsystem or pathway that their identifiers have in BiGG, VMH, KEGG or MetaCyc, so a group may be only a fragment of its pathway.
The model names genes by KEGG entries, such as fpr:FP2_02770. These are probably homologs, not this organism's own genes.

- Cobalt-precorrin 5B + S-Adenosyl-L-methionine <-> Cobalt-precorrin 6 + S-Adenosyl-homocysteine + H+ in the cytosol. S-Adenosyl-L-Methionine:Cobalt-Precorrin-5B (C1)-Methyltransferase (EC 2.1.1.195), encoded by fpr:FP2_02770 or fpa:FPR_29210 or fpra:CG447_11805 or pth:PTH_0951.
- Precorrin 5 + H2O + S-Adenosyl-L-methionine <-> Precorrin 6A + S-Adenosyl-homocysteine + Acetate + 2 H+ in the cytosol. Precorrin 5 <=> Precorrin 6X (EC 2.1.1.152), encoded by mbry:B1812_16085 or cuq:Cul210931_0677.
- 2 S-Adenosyl-L-methionine + UroporphyrinogenIII <-> Precorrin 2 + 2 S-Adenosyl-homocysteine + H+ in the cytosol. Uroporphyrinogen Methyltransferase (EC 2.1.1.107), encoded by cue:CULC0102_0366 or cuq:Cul210931_1352.
- Precorrin 3B + S-Adenosyl-L-methionine <-> Precorrin 4 + S-Adenosyl-homocysteine + 2 H+ in the cytosol. S-Adenosyl-L-methionine:precorrin-3B C17-methyltransferase (EC 2.1.1.131), encoded by cuq:Cul210931_1087.
- Cobalt-precorrin 3 + S-Adenosyl-L-methionine <-> Cobalt-precorrin 4 + S-Adenosyl-homocysteine + H+ in the cytosol. precorrin-3B C17-methyltransferase (EC 2.1.1.131), encoded by cuq:Cul210931_1087.
- S-Adenosyl-L-methionine + Precorrin 2 <-> Precorrin 3A + S-Adenosyl-homocysteine + H+ in the cytosol. S-Adenosyl-L-methionine:precorrin-4 C20-methyltransferase (EC 2.1.1.130), encoded by cuq:Cul210931_1087.
- Cobalt-precorrin 2 + S-Adenosyl-L-methionine <-> Cobalt-factor III + S-Adenosyl-homocysteine + H+ in the cytosol. S-adenosyl-L-methionine:cobalt-factor-II C20-methyltransferase (EC 2.1.1.151), encoded by cuq:Cul210931_1087.
- S-Adenosyl-L-methionine + Precorrin 4 <-> Precorrin 5 + S-Adenosyl-homocysteine + H+ in the cytosol. S-adenosyl-L-methionine:precorrin-4 C11 methyltransferase (EC 2.1.1.133), encoded by cul:CULC22_01099.
- S-Adenosyl-L-methionine + Cobalt-precorrin 4 <-> Cobalt-precorrin 5 + S-Adenosyl-homocysteine in the cytosol. Precorrin-4 C11-Methyltransferase (EC 2.1.1.133), encoded by cul:CULC22_01099.
- S-Adenosyl-L-methionine + H+ + Mg-protoporphyrin IX <-> S-Adenosyl-homocysteine + Mg-Protoporphyrin IX 13-monomethyl ester in the cytosol. Magnesium Protoporphyrin Ix Methyltransferase (EC 2.1.1.11), encoded by suam:BOO69_19170.
- Precorrin 6B + 2 S-Adenosyl-L-methionine <-> Precorrin 8 + CO2 + 2 S-Adenosyl-homocysteine + 2 H+ in the cytosol. S-Adenosyl-L-Methionine:1-Precorrin-6Y C5,15-Methyltransferase (C-12-Decarboxylating) (EC 2.1.1.132), encoded by cuq:Cul210931_1091.
- Precorrin 8 + 3 H+ <-> Hydrogenobyrinate in the cytosol. Precorrin 8X 11,12-methylmutase (EC 5.4.1.2, 5.4.99.61), encoded by cul:CULC22_01095 or noe:CLI64_17135.
- Hydrogenobyrinate + 2 H2O + 2 ATP + 2 L-Glutamine <-> Hydrogenobyrinate diamide + 2 ADP + 2 Phosphate + 2 L-Glutamate + 2 H+ in the cytosol. rxn06887 (EC 6.3.5.9), encoded by cue:CULC0102_1515.
- ATP + L-Glutamate + tRNA-Glu <-> PPi + AMP + H+ + L-Glutamyl-tRNA-Glu in the cytosol. Glutamate--Trna Ligase (EC 6.1.1.17, 6.1.1.24), encoded by cuq:Cul210931_0193 or cue:CULC0102_1067.
- L-Glutamyl-tRNA-Glu + NADPH + H+ <-> tRNA-Glu + NADP + L-Glutamate1-semialdehyde in the cytosol. L-Glutamate-Semialdehyde: Nadp+ Oxidoreductase(L-Glutamyl-Trna(Glu)-Forming) (EC 1.2.1.70), encoded by cuc:CULC809_00315.
- L-Glutamate1-semialdehyde <-> 5-Aminolevulinate in the cytosol. (S)-4-Amino-5-oxopentanoate 4,5-aminomutase (EC 5.4.3.8), encoded by cue:CULC0102_0373 or kal:KALB_8419.
- 2 5-Aminolevulinate -> Porphobilinogen + 2 H2O + H+ in the cytosol. 5-Aminolevulinate hydro-lyase(adding 5-aminolevulinate and (EC 4.2.1.24), encoded by cul:CULC22_00322.
- H2O + 4 Porphobilinogen -> 4 NH3 + Hydroxymethylbilane in the cytosol. (4-[2-carboxyethyl]-3-[carboxymethyl]pyrrol-2-yl)methyltransferase (hydrolysing) (EC 2.5.1.61, 4.3.1.8), encoded by cuz:Cul05146_0342.
- Hydroxymethylbilane <-> UroporphyrinogenIII + H2O in the cytosol. Hydroxymethylbilane hydro-lyase(cyclizing) (EC 4.2.1.75), encoded by cue:CULC0102_0366.
- 4 H+ + UroporphyrinogenIII -> 4 CO2 + CoproporphyrinogenIII in the cytosol. Uroporphyrinogen Iii Decarboxylase (EC 4.1.1.37), encoded by cuq:Cul210931_0323.
- CoproporphyrinogenIII + 2 S-Adenosyl-L-methionine <-> ProtoporphyrinogenIX + 2 5'-Deoxyadenosine + 2 CO2 + 2 L-Methionine in the cytosol. Coproporphyrinogen-Iii:S-Adenosyl-L-Methionine Oxidoreductase(Decarboxylating) (EC 1.3.98.3, 1.3.99.22), encoded by sti:Sthe_2394 or csr:Cspa_c34350.
- 3 O2 + 2 ProtoporphyrinogenIX <-> 6 H2O + 2 Protoporphyrin in the cytosol. Protoporphyrinogen Oxidase (Ppox) (EC 1.3.3.4), encoded by cun:Cul210932_0339 or lxx:Lxx01060.
- Mg + Protoporphyrin + H2O + ATP <-> Mg-protoporphyrin IX + ADP + Phosphate + 3 H+ in the cytosol. Magnesium-protoporphyrin IX chelatase (EC 6.6.1.1), encoded by cuq:Cul210931_1359 or nno:NONO_c55210 or hnv:DDQ68_09685.
- Fe2+ + Protoporphyrin <-> Heme + 2 H+ in the cytosol. FCLT (EC 4.99.1.1), encoded by cuc:CULC809_01132 or amy:ADJ76_01665.
- Heme + Farnesyldiphosphate + H2O <-> hemeO + PPi + H+ in the cytosol. Heme O Biosynthesis (EC 2.5.1.-), encoded by cul:CULC22_01212.
- hemeO <-> hemeA in the cytosol. rxn05121, encoded by cul:CULC22_01211.
- CoproporphyrinogenIII + 3 A <-> Coproporphyrin III + 3 AH2 in the cytosol. rxn11593, encoded by cun:Cul210932_0339 or lxx:Lxx01060.
- 13(1)-Oxo-Mg-protoporphyrin IX 13-monomethyl ester + A <-> Divinylprotochlorophyllide + AH2 in the cytosol. rxn11667, encoded by dcb:C3Y92_01135 or cyj:Cyan7822_3999 or dma:DMR_44030 or hahe:ENC22_17310.
- 13(1)-Hydroxy-Mg-protoporphyrin IX 13-monomethyl ester + A <-> 13(1)-Oxo-Mg-protoporphyrin IX 13-monomethyl ester + AH2 in the cytosol. rxn11666, encoded by dcb:C3Y92_01135 or cyj:Cyan7822_3999 or dma:DMR_44030 or hahe:ENC22_17310.
- Mg-Protoporphyrin IX 13-monomethyl ester + H2O + A <-> 13(1)-Hydroxy-Mg-protoporphyrin IX 13-monomethyl ester + AH2 in the cytosol. rxn11665, encoded by dcb:C3Y92_01135 or cyj:Cyan7822_3999 or dma:DMR_44030 or hahe:ENC22_17310.
- Cobyrinate + 2 H2O + 2 ATP + 2 L-Glutamine <-> Cob(II)yrinate diamide + 2 ADP + 2 Phosphate + 2 L-Glutamate + 2 H+ in the cytosol. Cobyrinate:L-Glutamine Amido-Ligase (Adp-Forming) (EC 6.3.5.11), encoded by cue:CULC0102_1515.
- 4 H2O + 4 ATP + 4 L-Glutamine + Adenosyl cobyrinate diamide <-> Adenosylcobyric acid + 4 ADP + 4 Phosphate + 4 L-Glutamate + 4 H+ in the cytosol. adenosylcobyric acid synthase (glutamine-hydrolysing) (EC 6.3.5.10), encoded by cuc:CULC809_01393 or gur:Gura_0041.
- (R)-1-Aminopropan-2-yl phosphate + ATP + Adenosylcobyric acid <-> Adenosyl cobinamide phosphate + ADP + Phosphate + H+ in the cytosol. Adenosylcobinamide-Phosphate Synthase (EC 6.3.1.10), encoded by cuq:Cul210931_1554.
- GTP + Adenosyl cobinamide <-> GDP + H+ + Adenosyl cobinamide phosphate in the cytosol. rxn04413 (EC 2.7.1.156), encoded by cuc:CULC809_01532.
- GTP + Adenosyl cobinamide phosphate <-> Adenosylcobinamide-GDP + PPi in the cytosol. Adenosyl cobinamide phosphate guanyltransferase (EC 2.7.7.62), encoded by cuc:CULC809_01532.
- Adenosylcobinamide-GDP + alpha-Ribazole <-> H+ + GMP + Calomide in the cytosol. Cobs (EC 2.7.8.26), encoded by cue:CULC0102_1669.
- Cbl + ATP <-> Calomide + Triphosphate in the cytosol. Atp:Cob(I)Alamin Co-Beta-Adenosyltransferase (EC 2.5.1.17), encoded by cul:CULC22_01399 or cuq:Cul210931_1775.
- Cobinamide + ATP <-> Triphosphate + Adenosyl cobinamide in the cytosol. ATP:cobinamide Cobeta-adenosyltransferase (EC 2.5.1.17), encoded by cul:CULC22_01399 or cuq:Cul210931_1775.
- Cob(I)yrinate diamide + ATP <-> Adenosyl cobyrinate diamide + Triphosphate in the cytosol. ATP:cob(I)yrinic acid-a,c-diamide Cobeta-adenosyltransferase (EC 2.5.1.17), encoded by cul:CULC22_01399 or cuq:Cul210931_1775.
- 1-Aminopropan-2-ol + ATP + Adenosylcobyric acid <-> ADP + Phosphate + H+ + Adenosyl cobinamide in the cytosol. adenosylcobyric acid:(R)-1-aminopropan-2-ol ligase (ADP-forming) (EC 6.3.1.10), encoded by cuq:Cul210931_1554.
- Adenosyl cobinamide + ATP <-> Adenosyl cobinamide phosphate + ADP + H+ in the cytosol. Adenosyl cobinamide kinase (EC 2.7.1.156), encoded by cuc:CULC809_01532.
- Co2+ + H2O + ATP + Hydrogenobyrinate diamide <-> ADP + Phosphate + 5 H+ + Cob(II)yrinate diamide in the cytosol. Hydrogenobyrinic-Acid-A,C-Diamide:Cobalt Cobalt-Ligase (Adp-Forming) (EC 6.6.1.2), encoded by cul:CULC22_01093.
- NADH + O2 + Precorrin 3A + 2 H+ <-> NAD + Precorrin 3B + H2O in the cytosol. precorrin-3A,NADH:oxygen oxidoreductase (20-hydroxylating) (EC 1.14.13.83), encoded by cuq:Cul210931_1085.
- Precorrin 6B + NADP <-> Precorrin 6A + NADPH + H+ in the cytosol. precorrin-6Y:NADP+ oxidoreductase (EC 1.3.1.54), encoded by cul:CULC22_01098.
- NADPH + 2 H+ + Cobalt-precorrin 6 <-> Cobalt-precorrin 6B + NADP in the cytosol. precorrin-6A reductase (EC 1.3.1.54), encoded by cul:CULC22_01098.
- Dimethylbenzimidazole + Nicotinate ribonucleotide <-> alpha-Ribazole 5'-phosphate + H+ + Niacin in the cytosol. CobT (EC 2.4.2.21), encoded by cuc:CULC809_01533 or bpl:BURPS1106A_1037 or bpsa:BBU_1201.
- H2O + alpha-Ribazole 5'-phosphate -> alpha-Ribazole + Phosphate in the cytosol. alpha-ribazole 5-phosphate phosphatase (EC 3.1.3.73), encoded by cuc:CULC809_01573.
- O2 + 4 H+ + 4 Fe2+ <-> 4 fe3 + 2 H2O in the cytosol. Ferroxidase, Iron Ii:Oxygen Oxidoreductase (EC 1.16.3.1), encoded by opr:Ocepr_1968 or cpra:CPter91_2217.
- Cobalt-precorrin 8 <-> H+ + Cobyrinate in the cytosol. precorrin-8X methylmutase (EC 5.4.1.2, 5.4.99.60), encoded by cul:CULC22_01095 or noe:CLI64_17135.
- Sirohydrochlorin + Co2+ <-> 2 H+ + Cobalt-precorrin 2 in the cytosol. Anaerobic Cobalt Chelatase (EC 4.99.1.3), encoded by kal:KALB_1452.
- 2 Bilirubin + O2 -> 2 Biliverdin + 2 H2O in the cytosol. Bilirubin:oxygen oxidoreductase (EC 1.3.3.5), encoded by pue:FV140_01735.
- UroporphyrinogenI + 4 H+ -> CoproporphyrinogenI + 4 CO2 in the cytosol. RXN-10642 (EC 4.1.1.37), encoded by cuq:Cul210931_0323.

Genes: cuq:Cul210931_1085, cul:CULC22_00322, fpr:FP2_02770, fpa:FPR_29210, fpra:CG447_11805, pth:PTH_0951, cuq:Cul210931_1359, nno:NONO_c55210, hnv:DDQ68_09685, cue:CULC0102_0373, kal:KALB_8419, cuc:CULC809_01533, bpl:BURPS1106A_1037, bpsa:BBU_1201, mbry:B1812_16085, cuq:Cul210931_0677, cuc:CULC809_00315, cul:CULC22_01399, cuq:Cul210931_1775, cul:CULC22_01212, cuq:Cul210931_0193, cue:CULC0102_1067, cuc:CULC809_01132, amy:ADJ76_01665, cue:CULC0102_0366, cuq:Cul210931_1352, cuz:Cul05146_0342, opr:Ocepr_1968, cpra:CPter91_2217, sti:Sthe_2394, csr:Cspa_c34350, dcb:C3Y92_01135, cyj:Cyan7822_3999, dma:DMR_44030, hahe:ENC22_17310, cul:CULC22_01098, cue:CULC0102_1515, cuc:CULC809_01573, cul:CULC22_01093, cul:CULC22_01095, noe:CLI64_17135, cuq:Cul210931_1087, cun:Cul210932_0339, lxx:Lxx01060, cuc:CULC809_01393, gur:Gura_0041, cul:CULC22_01099, cul:CULC22_01211, kal:KALB_1452, cue:CULC0102_1669, suam:BOO69_19170, cuq:Cul210931_1554, pue:FV140_01735, cuc:CULC809_01532, cuq:Cul210931_1091, cuq:Cul210931_0323